adenosylcobalamin salvage from cobalamin in an organism or community that the file does not name
Subsystem of output_orthofinder_from_UTI89 (PaulineGHG/aucomana), a genome-scale metabolic model of an organism or community that the file does not name. It holds 3 reactions and 1 gene.

1. ethanolamine utilization cobalamin adenosyltransferase
   cob(I)alamin-[corrinoid adenosyltranferase] + ATP -> adenosylcob(III)alamin-[corrinoid adenosyltranferase] + triphosphate  (cytosol)
   Genes: SF1272

2. ethanolamine utilization cobalamin adenosyltransferase
   adenosylcob(III)alamin-[corrinoid adenosyltranferase] -> adenosylcobalamin + a  (cytosol)
   Genes: SF1272

3. ethanolamine utilization cobalamin adenosyltransferase
   cob(II)alamin + a -> cob(II)alamin-[corrinoid adenosyltranferase]  (cytosol)
   Genes: SF1272